Fischerella-sp-NIES-3754 (paromita98/RECONSTRUCTION-OF-GENOME-SCALE-METABOLIC-MODEL): heme degradation I
Organism: an organism or community that the file does not name
22 reactions and 1 gene.

1. UDPglucuronate beta-D-glucuronosyltransferase(acceptor-unspecific) (rxn01697_c0), EC 2.4.1.17
   UDPglucuronate + Estrone <-> UDP + Estrone glucuronide  (cytosol)

2. UDPglucuronate beta-D-glucuronosyltransferase(acceptor-unspecific) (rxn01721_c0), EC 2.4.1.17
   2 H+ + 2 UDPglucuronate + Bilirubin -> 2 UDP + Bilirubin-bisglucuronoside  (cytosol)

3. Bilirubin:NAD+ oxidoreductase (rxn01722_c0), EC 1.3.1.24
   NAD + Bilirubin <-> H+ + NADH + Biliverdin  (cytosol)
   Genes: NZ_AP017305_1_1759392_1758472

4. Bilirubin:NADP+ oxidoreductase (rxn01723_c0), EC 1.3.1.24
   NADP + Bilirubin <-> H+ + NADPH + Biliverdin  (cytosol)
   Genes: NZ_AP017305_1_1759392_1758472

5. UDPglucuronate beta-D-glucuronosyltransferase(acceptor-unspecific) (rxn01795_c0), EC 2.4.1.17
   UDPglucuronate + Androsterone <-> UDP + Androsterone glucuronide  (cytosol)

6. 17beta-hydroxysteroid UDP-glucuronosyltransferase (rxn01812_c0), EC 2.4.1.17
   UDPglucuronate + Testosterone <-> UDP + Testosterone glucuronide  (cytosol)

7. rxn02078 (rxn02078_c0), EC 2.4.1.17
   H+ + UDPglucuronate + Tretin M -> UDP + Retinoyl glucuronide  (cytosol)

8. UDPglucuronate beta-D-glucuronosyltransferase(acceptor-unspecific) (rxn02217_c0), EC 2.4.1.17
   UDPglucuronate + Estradiol <-> UDP + Estradiol-17beta 3-glucuronide  (cytosol)

9. UDPglucuronate beta-D-glucuronosyltransferase(acceptor-unspecific) (rxn03024_c0), EC 2.4.1.17
   UDPglucuronate + Etiocholan-3alpha-ol-17-one <-> UDP + Etiocholan-3alpha-ol-17-one 3-glucuronide  (cytosol)

10. UDPglucuronate beta-D-glucuronosyltransferase(acceptor-unspecific) (rxn03025_c0), EC 2.4.1.17
   UDPglucuronate + 2-Methoxyestrone <-> UDP + 2-Methoxyestrone 3-glucuronide  (cytosol)

11. UDPglucuronate beta-D-glucuronosyltransferase(acceptor-unspecific) (rxn03026_c0), EC 2.4.1.17
   UDPglucuronate + 2-Methoxyestradiol-17beta <-> UDP + 2-Methoxy-estradiol-17beta 3-glucuronide  (cytosol)

12. UDPglucuronate beta-D-glucuronosyltransferase(acceptor-unspecific) (rxn03202_c0), EC 2.4.1.17
   UDPglucuronate + Estriol <-> UDP + 16-Glucuronide-estriol  (cytosol)

13. UDP-glucuronate beta-D-glucuronosyltransferase (rxn04909_c0), EC 2.4.1.17
   UDPglucuronate + Trichloroethanol <-> UDP + Urochloralic acid  (cytosol)

14. rxn11787 (rxn11787_c0), EC 2.4.1.17
   UDPglucuronate + SN-38 <-> UDP + SN-38G  (cytosol)

15. rxn11789 (rxn11789_c0), EC 2.4.1.17
   UDPglucuronate + Codeine <-> UDP + Codeine-6-glucuronide  (cytosol)

16. rxn11790 (rxn11790_c0), EC 2.4.1.17
   UDPglucuronate + Morphine <-> UDP + Morphine-3-glucuronide  (cytosol)

17. rxn11791 (rxn11791_c0), EC 2.4.1.17
   UDPglucuronate + Morphine <-> UDP + Morphine-6-glucuronide  (cytosol)

18. UDPglucuronate beta-D-glucuronosyltransferase (acceptor-unspecific) (rxn14014_c0), EC 2.4.1.17
   UDPglucuronate + ROH <-> UDP + Glucuronide  (cytosol)

19. UDP-glucuronate glucuronohydrolase (rxn14144_c0), EC 2.4.1.17
   H2O + UDPglucuronate -> UDP + Glucuronate  (cytosol)

20. UDP-glucuronate glucuronohydrolase (rxn15770_c0), EC 2.4.1.17
   H2O + UDPglucuronate -> UDP + beta-D-Glucuronic acid  (cytosol)

21. R09426 (rxn16263_c0), EC 2.4.1.17
   UDPglucuronate + 4-(Methylnitrosamino)-1-(3-pyridyl)-1-butanol <-> UDP + 4-(Methylnitrosamino)-1-(3-pyridyl)-1-butanol glucuronide  (cytosol)

22. R09427 (rxn16264_c0), EC 2.4.1.17
   H+ + UDPglucuronate + 4-(Methylnitrosamino)-1-(3-pyridyl)-1-butanol <-> UDP + NNAL-N-glucuronide  (cytosol)